One subsystem of SRR9222396.asm1 (Gibbons-Lab/2021_microbiome_course_data), a genome-scale metabolic model of an organism or community that the file does not name: 173 reactions and 147 genes (part 2 of 2).
The model file names no subsystems; reactions are grouped by the subsystem or pathway that their identifiers have in BiGG, VMH, KEGG or MetaCyc, so a group may be only a fragment of its pathway.

90. MALTHPabc
   ATP [cytosol] + H2O [cytosol] + Maltoheptaose [extracellular space] -> ADP [cytosol] + H+ [cytosol] + Maltoheptaose [cytosol] + Phosphate [cytosol]
   Genes: k141_176_80 and k141_238_15 and k141_252_11
   MetaNetX MNXR101352

91. Maltohexaose transport via ABC system
   ATP [cytosol] + H2O [cytosol] + Maltohexaose [extracellular space] -> ADP [cytosol] + H+ [cytosol] + Maltohexaose [cytosol] + Phosphate [cytosol]
   Genes: k141_167_8 and k141_238_15 and k141_252_11
   MetaNetX MNXR101353

92. Maltotriose transport via ABC system, EC 3.6.3
   ATP [cytosol] + H2O [cytosol] + Maltotriose [extracellular space] -> ADP [cytosol] + H+ [cytosol] + Maltotriose [cytosol] + Phosphate [cytosol]
   Genes: k141_102_25 or (k141_167_8 and k141_238_15 and k141_252_11) or (k141_232_42 and k141_238_17 and k141_42_54)
   MetaNetX MNXR101358

93. Maltose transport via ABC system, EC 3.6.3.19
   ATP [cytosol] + H2O [cytosol] + Maltose [extracellular space] -> ADP [cytosol] + H+ [cytosol] + Maltose [cytosol] + Phosphate [cytosol]
   Genes: k141_102_25 or k141_176_80 or k141_252_11 or (k141_157_2 and k141_79_44) or (k141_167_8 and k141_238_15) or (k141_185_21 and k141_238_15) or (k141_185_21 and k141_81_96) or (k141_238_15 and k141_238_16) or (k141_167_8 and k141_238_15 and k141_252_11) or (k141_176_80 and k141_238_15 and k141_252_11) or (k141_232_42 and k141_238_17 and k141_42_54)
   Rhea 22132, 22133; MetaNetX MNXR101362

94. Maltose transport via PEP:Pyr PTS
   Maltose [extracellular space] + Phosphoenolpyruvate [cytosol] -> Maltose 6'-phosphate [cytosol] + Pyruvate [cytosol]
   Genes: k141_155_55 or (k141_155_55 and k141_162_33)
   MetaNetX MNXR101363

95. D-Malate transport (transport mechanism unknown - evidence from biolog data)
   D-Malate [extracellular space] <-> D-Malate [cytosol]

96. Malate HNa lactate antiporter
   2 H+ [extracellular space] + L-Lactate [cytosol] + L-Malate [extracellular space] + Sodium [cytosol] -> 2 H+ [cytosol] + L-Lactate [extracellular space] + L-Malate [cytosol] + Sodium [extracellular space]
   Genes: k141_75_10
   MetaNetX MNXR101369

97. Mannobiose transport via ABC transporter
   ATP [cytosol] + H2O [cytosol] + Mannobiose (beta-1,4) [extracellular space] -> ADP [cytosol] + H+ [cytosol] + Mannobiose (beta-1,4) [cytosol] + Phosphate [cytosol]
   Genes: k141_214_20 and k141_246_76
   MetaNetX MNXR101393

98. Mannotriose transport via ABC transporter
   ATP [cytosol] + H2O [cytosol] + Mannotriose (beta-1,4) [extracellular space] -> ADP [cytosol] + H+ [cytosol] + Mannotriose (beta-1,4) [cytosol] + Phosphate [cytosol]
   Genes: k141_214_20 and k141_246_76
   MetaNetX MNXR101398

99. D-mannose transport via PEP:Pyr PTS
   D-Mannose [extracellular space] + Phosphoenolpyruvate [cytosol] -> D-Mannose 6-phosphate [cytosol] + Pyruvate [cytosol]
   Genes: k141_155_55 or (k141_155_55 and k141_162_33)
   MetaNetX MNXR101401

100. Melibiose transport via ABC system (import)
   ATP [cytosol] + H2O [cytosol] + Melibiose [extracellular space] -> ADP [cytosol] + H+ [cytosol] + Melibiose [cytosol] + Phosphate [cytosol]
   Genes: k141_232_42 and k141_238_17 and k141_42_54
   MetaNetX MNXR138586

101. L-Methionine S-oxide transport via ABC system
   ATP [cytosol] + H2O [cytosol] + L-Methionine Sulfoxide [extracellular space] -> ADP [cytosol] + H+ [cytosol] + L-Methionine Sulfoxide [cytosol] + Phosphate [cytosol]
   Genes: k141_204_89

102. L-Methionine R-oxide transport via ABC system
   ATP [cytosol] + H2O [cytosol] + L-methionine-R-sulfoxide [extracellular space] -> ADP [cytosol] + H+ [cytosol] + L-methionine-R-sulfoxide [cytosol] + Phosphate [cytosol]
   Genes: k141_204_89

103. L methionine R oxide transport via ABC system
   ATP [cytosol] + H2O [cytosol] + L methionine R oxide [extracellular space] -> ADP [cytosol] + H+ [cytosol] + L methionine R oxide [cytosol] + Phosphate [cytosol]
   Genes: (k141_185_9 and k141_231_3 and k141_246_21) or (k141_204_89 and k141_204_90 and k141_204_91)
   MetaNetX MNXR101487

104. L methionine S oxide transport via ABC system
   ATP [cytosol] + H2O [cytosol] + L Methionine S oxide [extracellular space] -> ADP [cytosol] + H+ [cytosol] + L Methionine S oxide [cytosol] + Phosphate [cytosol]
   Genes: (k141_185_9 and k141_231_3 and k141_246_21) or (k141_204_89 and k141_204_90 and k141_204_91)
   MetaNetX MNXR101482

105. L-methionine transport via ABC system
   ATP [cytosol] + H2O [cytosol] + L-Methionine [extracellular space] -> ADP [cytosol] + H+ [cytosol] + L-Methionine [cytosol] + Phosphate [cytosol]
   Genes: k141_138_17 or k141_176_28 or k141_204_138 or k141_204_90 or k141_204_91 or k141_231_3 or k141_246_21 or (k141_204_89 and k141_204_90) or (k141_204_89 and k141_204_91) or (k141_204_90 and k141_204_91) or (k141_185_9 and k141_231_3 and k141_246_21) or (k141_204_89 and k141_204_90 and k141_204_91)
   Rhea 29779, 29780; MetaNetX MNXR101489

106. Mannitol transport via PEP:Pyr PTS
   D-Mannitol [extracellular space] + Phosphoenolpyruvate [cytosol] -> D-Mannitol 1-phosphate [cytosol] + Pyruvate [cytosol]
   Genes: k141_155_55 or (k141_155_55 and k141_162_33)
   MetaNetX MNXR101677

107. Manganese transport via ABC system, EC 3.6.3.35
   ATP [cytosol] + H2O [cytosol] + Manganese [extracellular space] -> ADP [cytosol] + H+ [cytosol] + Manganese [cytosol] + Phosphate [cytosol]
   Genes: k141_176_59 or k141_218_12 or k141_246_235
   Rhea 17365, 17366; MetaNetX MNXR101680

108. Methanesulfonate transport via ABC system
   ATP [cytosol] + H2O [cytosol] + Methanesulfonate [extracellular space] -> ADP [cytosol] + H+ [cytosol] + Methanesulfonate [cytosol] + Phosphate [cytosol]
   Genes: k141_40_3
   MetaNetX MNXR101741

109. NADH: quinone oxidoreductas, NQR-type
   4 H+ [cytosol] + Sodium [cytosol] + Nicotinamide adenine dinucleotide - reduced [cytosol] + Ubiquinone-8 [cytosol] -> 3 H+ [periplasm] + Sodium [periplasm] + Nicotinamide adenine dinucleotide [cytosol] + Ubiquinol-8 [cytosol]
   Genes: k141_96_12 and k141_96_15
   MetaNetX MNXR101878

110. Potassium/sodium symport system (periplasm)
   Potassium [periplasm] + Sodium [periplasm] -> Potassium [cytosol] + Sodium [cytosol]
   Genes: k141_176_52

111. Sodium proton antiporter (H:NA is 2)
   2 H+ [extracellular space] + Sodium [cytosol] -> 2 H+ [cytosol] + Sodium [extracellular space]
   Genes: k141_155_32
   Rhea 29251, 29252; MetaNetX MNXR101915

112. Ammonia ireversible transport (periplasm)
   H+ [periplasm] + Ammonium [periplasm] -> H+ [cytosol] + Ammonium [cytosol]
   Genes: k141_204_4
   MetaNetX MNXR101953

113. Octadecenoate transport via proton symport
   H+ [periplasm] + Octadecenoate (n-C18:1) [periplasm] -> H+ [cytosol] + Octadecenoate (n-C18:1) [cytosol]
   MetaNetX MNXR102143

114. Phosphate transport via ABC system, EC 3.6.3.27
   ATP [cytosol] + H2O [cytosol] + Phosphate [extracellular space] -> ADP [cytosol] + H+ [cytosol] + 2 Phosphate [cytosol]
   Genes: k141_84_1 or k141_84_2 or k141_84_3 or k141_84_4 or (k141_84_1 and k141_84_4) or (k141_84_3 and k141_84_4) or (k141_84_2 and k141_84_3 and k141_84_4)
   Rhea 24440, 24441; MetaNetX MNXR102870

115. Phosphate transport in/out via three Na+ symporter
   3 Sodium [extracellular space] + Phosphate [extracellular space] -> 3 Sodium [cytosol] + Phosphate [cytosol]
   Genes: k141_96_19
   MetaNetX MNXR102874

116. Inorganic diphosphatase (sodium translocation)
   H2O [cytosol] + Sodium [cytosol] + Diphosphate [cytosol] -> H+ [cytosol] + Sodium [extracellular space] + 2 Phosphate [cytosol]
   Genes: k141_79_25
   MetaNetX MNXR103072

117. Propanoyl phosphate transport (transport mechanism unknown - evidence from biolog data)
   Propanoyl phosphate [extracellular space] <-> Propanoyl phosphate [cytosol]

118. Diphosphate transport in via ABC system
   ATP [cytosol] + H2O [cytosol] + Diphosphate [extracellular space] -> ADP [cytosol] + H+ [cytosol] + Phosphate [cytosol] + Diphosphate [cytosol]
   Genes: k141_84_2 and k141_84_3 and k141_84_4
   MetaNetX MNXR103111

119. Diphosphate transporter,
   H+ [extracellular space] + Diphosphate [extracellular space] -> H+ [cytosol] + Diphosphate [cytosol]
   Genes: k141_165_15

120. Tripeptide Opp3 transport
   ATP [cytosol] + H2O [cytosol] + Proline-histidine-glutamine tripeptide [extracellular space] -> ADP [cytosol] + H+ [cytosol] + Phosphate [cytosol] + Proline-histidine-glutamine tripeptide [cytosol]
   Genes: k141_204_103 and k141_204_105 and k141_204_106 and k141_246_75 and k141_246_78

121. L-proline transport via ABC system
   ATP [cytosol] + H2O [cytosol] + L-Proline [extracellular space] -> ADP [cytosol] + H+ [cytosol] + Phosphate [cytosol] + L-Proline [cytosol]
   Genes: k141_138_17 or k141_176_28 or k141_204_138 or k141_211_1 or k141_218_12 or k141_231_3 or k141_246_21 or k141_99_5
   Rhea 29815, 29816; MetaNetX MNXR103210

122. Putrescine transport via ABC system, EC 3.6.3.31
   ATP [cytosol] + H2O [cytosol] + Putrescine [extracellular space] -> ADP [cytosol] + H+ [cytosol] + Phosphate [cytosol] + Putrescine [cytosol]
   Genes: k141_102_17 or k141_170_40 or k141_19_10 or (k141_170_38 and k141_170_40 and k141_19_9) or (k141_19_10 and k141_19_8 and k141_19_9) or (k141_170_38 and k141_170_39 and k141_170_40 and k141_19_7) or (k141_19_10 and k141_19_7 and k141_19_8 and k141_19_9)
   Rhea 29995, 29996; MetaNetX MNXR103338

123. Riboflavin transport in via proton symport
   H+ [extracellular space] + Riboflavin C17H20N4O6 [extracellular space] -> H+ [cytosol] + Riboflavin C17H20N4O6 [cytosol]
   Genes: k141_92_17 and k141_92_18 and k141_92_19
   MetaNetX MNXR104030

124. L-rhamnose transport (ATP-dependent)
   ATP [cytosol] + H2O [cytosol] + L-Rhamnose [extracellular space] -> ADP [cytosol] + H+ [cytosol] + Phosphate [cytosol] + L-Rhamnose [cytosol]
   Genes: k141_156_5 and k141_204_103 and k141_204_105 and k141_214_22 and k141_67_3
   MetaNetX MNXR104040

125. Salicin transport via PEP:Pyr PTS
   Phosphoenolpyruvate [cytosol] + Salicin [extracellular space] -> Pyruvate [cytosol] + Salicin 6-phosphate [cytosol]
   Genes: k141_155_55 or (k141_155_55 and k141_162_33)
   MetaNetX MNXR104266

126. Tripeptide transport
   ATP [cytosol] + H2O [cytosol] + Serine-glutamine-glycine tripeptide [extracellular space] -> ADP [cytosol] + H+ [cytosol] + Phosphate [cytosol] + Serine-glutamine-glycine tripeptide [cytosol]
   Genes: k141_204_103 and k141_204_105 and k141_204_106 and k141_246_75 and k141_246_78

127. L-serine transport via ABC system (periplasm)
   ATP [cytosol] + H2O [cytosol] + L-Serine [periplasm] -> ADP [cytosol] + H+ [cytosol] + Phosphate [cytosol] + L-Serine [cytosol]
   Genes: k141_155_18 and k141_155_19 and k141_155_20 and k141_166_36
   MetaNetX MNXR104351

128. Siderophore Mediated Iron Acquisition: Staphyloferrin A transport via ABC
   ATP [cytosol] + H2O [cytosol] + Iron bound extracellular staphyloferrin B [extracellular space] -> ADP [cytosol] + Fe2+ [cytosol] + H+ [cytosol] + Phosphate [cytosol] + Staphyloferrin B [cytosol]
   Genes: k141_227_3

129. STFRNBt
   Staphyloferrin B [cytosol] -> Staphyloferrin B [extracellular space]

130. Siderophore Mediated Iron Acquisition: Staphyloferrin B transport via ABC
   ATP [cytosol] + H2O [cytosol] + Iron bound extracellular staphyloferrin A [extracellular space] -> ADP [cytosol] + Fe2+ [cytosol] + H+ [cytosol] + Phosphate [cytosol] + Staphyloferrin A [cytosol]
   Genes: k141_227_3 and k141_227_4

131. Siderophore Mediated Iron Acquisition: Staphyloferrin A export
   ATP [cytosol] + H2O [cytosol] + Staphyloferrin A [cytosol] -> ADP [cytosol] + H+ [cytosol] + Phosphate [cytosol] + Staphyloferrin A [extracellular space]
   Genes: k141_227_3

132. Spermidine transport via ABC system, EC 3.6.3.31
   ATP [cytosol] + H2O [cytosol] + Spermidine [extracellular space] -> ADP [cytosol] + H+ [cytosol] + Phosphate [cytosol] + Spermidine [cytosol]
   Genes: k141_19_10 or k141_19_8 or (k141_170_38 and k141_170_40 and k141_19_9) or (k141_19_10 and k141_19_8 and k141_19_9) or (k141_170_38 and k141_170_39 and k141_170_40 and k141_19_7) or (k141_19_10 and k141_19_7 and k141_19_8 and k141_19_9)
   Rhea 29999, 30000; MetaNetX MNXR104494

133. Sucrose ABC transporter (periplasm)
   ATP [cytosol] + H2O [cytosol] + Sucrose [periplasm] -> ADP [cytosol] + H+ [cytosol] + Phosphate [cytosol] + Sucrose [cytosol]
   Genes: k141_117_21 and k141_252_11 and k141_79_45
   MetaNetX MNXR104639

134. Sucrose transport via PEP:Pyr PTS
   Phosphoenolpyruvate [cytosol] + Sucrose [extracellular space] -> Pyruvate [cytosol] + Sucrose 6-phosphate [cytosol]
   Genes: k141_155_55 or (k141_155_55 and k141_162_33)
   MetaNetX MNXR104643

135. Sulfate transport via ABC system, EC 3.6.3.25
   ATP [cytosol] + H2O [cytosol] + Sulfate [extracellular space] -> ADP [cytosol] + H+ [cytosol] + Phosphate [cytosol] + Sulfate [cytosol]
   Genes: k141_102_16 or k141_102_17 or k141_238_6 or k141_92_18 or (k141_102_16 and k141_238_6) or (k141_19_8 and k141_40_3)
   Rhea 10192, 10193; MetaNetX MNXR104655

136. Sulfur diffusion
   Sulfur [extracellular space] <-> Sulfur [cytosol]
   Genes: none (spontaneous)
   MetaNetX MNXR138845

137. Tartrate/succinate antiporter
   Succinate [cytosol] + L-tartrate [extracellular space] <-> Succinate [extracellular space] + L-tartrate [cytosol]
   Rhea 29259, 29260; MetaNetX MNXR104723

138. Taurine transport via ABC system, EC 3.6.3.36
   ATP [cytosol] + H2O [cytosol] + Taurine [extracellular space] -> ADP [cytosol] + H+ [cytosol] + Phosphate [cytosol] + Taurine [cytosol]
   Genes: k141_125_70 or k141_40_3 or k141_64_5 or (k141_99_7 and k141_99_8 and k141_99_9)
   Rhea 14613, 14614; MetaNetX MNXR104732

139. Thiamine transport via ABC system
   ATP [cytosol] + H2O [cytosol] + Thiamin [extracellular space] -> ADP [cytosol] + H+ [cytosol] + Phosphate [cytosol] + Thiamin [cytosol]
   Genes: k141_174_50 or k141_176_60
   MetaNetX MNXR138862

140. Trehalose  transport via ABC system
   ATP [cytosol] + H2O [cytosol] + Trehalose [extracellular space] -> ADP [cytosol] + H+ [cytosol] + Phosphate [cytosol] + Trehalose [cytosol]
   Genes: k141_102_25 or (k141_176_80 and k141_238_15 and k141_252_11)
   MetaNetX MNXR104930

141. Trehalose transport via PEP:Pyr PTS, EC 2.7.1.69
   Phosphoenolpyruvate [cytosol] + Trehalose [extracellular space] -> Pyruvate [cytosol] + Alpha,alpha'-Trehalose 6-phosphate [cytosol]
   Genes: k141_155_55 or (k141_155_55 and k141_162_33)
   MetaNetX MNXR104931

142. Thiosulfate transport via ABC system, EC 3.6.3.25
   ATP [cytosol] + H2O [cytosol] + Thiosulfate [extracellular space] -> ADP [cytosol] + H+ [cytosol] + Phosphate [cytosol] + Thiosulfate [cytosol]
   Genes: k141_102_16 or k141_238_6 or (k141_102_16 and k141_238_6) or (k141_19_8 and k141_40_3)
   Rhea 29871, 29872; MetaNetX MNXR104964

143. Tetradecanoate transport via proton symport
   H+ [periplasm] + Tetradecanoate (n-C14:0) [periplasm] -> H+ [cytosol] + Tetradecanoate (n-C14:0) [cytosol]
   MetaNetX MNXR104971

144. Trithionate transport
   Trithionate [extracellular space] -> Trithionate [periplasm]
   MetaNetX MNXR104975

145. Urate permease
   H+ [extracellular space] + Urate [extracellular space] -> H+ [cytosol] + Urate [cytosol]
   Genes: k141_138_12
   MetaNetX MNXR105146

146. Uracil transport in via proton symport
   H+ [extracellular space] + Uracil [extracellular space] -> H+ [cytosol] + Uracil [cytosol]
   Genes: k141_138_12
   Rhea 29239, 29240; MetaNetX MNXR105148

147. L-valine transport via ABC system
   ATP [cytosol] + H2O [cytosol] + L-Valine [extracellular space] -> ADP [cytosol] + H+ [cytosol] + Phosphate [cytosol] + L-Valine [cytosol]
   Genes: k141_138_17 or k141_176_28 or k141_204_138 or k141_231_3 or k141_246_21 or (k141_155_17 and k141_155_18 and k141_155_19 and k141_155_20)
   Rhea 29803, 29804; MetaNetX MNXR105187

148. L valine reversible transport via proton symport
   H+ [extracellular space] + L-Valine [extracellular space] -> H+ [cytosol] + L-Valine [cytosol]
   Genes: k141_167_23 or (k141_167_23 and k141_167_24)
   MetaNetX MNXR105188

149. Xanthine transport in via proton symport
   H+ [extracellular space] + Xanthine [extracellular space] -> H+ [cytosol] + Xanthine [cytosol]
   Genes: k141_138_12
   Rhea 29663, 29664; MetaNetX MNXR105227

150. Xylotriose ABC transport
   ATP [cytosol] + H2O [cytosol] + Xylotriose [extracellular space] -> ADP [cytosol] + H+ [cytosol] + Phosphate [cytosol] + Xylotriose [cytosol]
   Genes: k141_156_5 and k141_214_20
   MetaNetX MNXR105250

151. Oligo-xylan ABC transport
   ATP [cytosol] + H2O [cytosol] + Xylan (4 backbone units, 1 glcur side chain) [extracellular space] -> ADP [cytosol] + H+ [cytosol] + Phosphate [cytosol] + Xylan (4 backbone units, 1 glcur side chain) [cytosol]
   Genes: (k141_156_5 and k141_214_20) or (k141_204_102 and k141_204_103 and k141_204_105 and k141_67_6)
   MetaNetX MNXR105251

152. Xylobiose ABC transport
   ATP [cytosol] + H2O [cytosol] + Xylobiose [extracellular space] -> ADP [cytosol] + H+ [cytosol] + Phosphate [cytosol] + Xylobiose [cytosol]
   Genes: k141_156_5 and k141_214_20
   MetaNetX MNXR105252

153. D-xylose transport via ABC system
   ATP [cytosol] + H2O [cytosol] + D-Xylose [extracellular space] -> ADP [cytosol] + H+ [cytosol] + Phosphate [cytosol] + D-Xylose [cytosol]
   Genes: (k141_156_5 and k141_214_20) or (k141_30_4 and k141_30_8 and k141_30_9) or (k141_204_102 and k141_204_103 and k141_204_105 and k141_67_6)
   Rhea 29899, 29900; MetaNetX MNXR105268

154. D-xylose transport in via proton symport
   H+ [extracellular space] + D-Xylose [extracellular space] -> H+ [cytosol] + D-Xylose [cytosol]
   Genes: k141_157_3
   Rhea 28959, 28960; MetaNetX MNXR105271

155. Facilitated diffusion
   Folate [extracellular space] -> Folate [cytosol]
   Genes: k141_92_17 and k141_92_18 and k141_92_19
   MetaNetX MNXR105408

156. Acetoin transport via ABC system
   R Acetoin [extracellular space] + ATP [cytosol] + H2O [cytosol] -> R Acetoin [cytosol] + ADP [cytosol] + H+ [cytosol] + Phosphate [cytosol]
   Genes: k141_221_7 or (k141_165_17 and k141_176_28 and k141_176_30)
   MetaNetX MNXR95424

157. Acetoin efflux  via ABC system
   R Acetoin [cytosol] + ATP [cytosol] + H2O [cytosol] -> R Acetoin [extracellular space] + ADP [cytosol] + H+ [cytosol] + Phosphate [cytosol]
   Genes: k141_165_17 and k141_176_28 and k141_176_30
   MetaNetX MNXR95425

158. Cobalt (Co+2) transport via diffusion (extracellular to cytoplasm)
   Co2+ [cytosol] <-> Co2+ [extracellular space]
   Genes: k141_219_7 or k141_41_2
   Rhea 28578, 28579; MetaNetX MNXR96821

159. Cobalt transport via ABC system
   ATP [cytosol] + Co2+ [extracellular space] + H2O [cytosol] -> ADP [cytosol] + Co2+ [cytosol] + H+ [cytosol] + Phosphate [cytosol]
   Genes: k141_43_30 or k141_92_18 or (k141_112_13 and k141_72_4) or (k141_43_27 and k141_43_30) or (k141_125_57 and k141_214_18 and k141_214_19 and k141_214_20) or (k141_43_27 and k141_92_17 and k141_92_18 and k141_92_19)
   Rhea 32779, 32780; MetaNetX MNXR96862

160. Copper transport via ABC system, EC 3.6.3.4
   ATP [cytosol] + Copper [extracellular space] + H2O [cytosol] -> ADP [cytosol] + Copper [cytosol] + H+ [cytosol] + Phosphate [cytosol]
   Genes: k141_138_24
   Rhea 10376, 10377; MetaNetX MNXR96952

161. Copper export via ATPase, EC 3.6.3.4
   ATP [cytosol] + Copper [cytosol] + H2O [cytosol] -> ADP [cytosol] + Copper [extracellular space] + H+ [cytosol] + Phosphate [cytosol]
   Genes: k141_138_24
   Rhea 10376, 10377; MetaNetX MNXR96950

162. D-methionine transport via ABC system
   ATP [cytosol] + H2O [cytosol] + D-Methionine [extracellular space] -> ADP [cytosol] + H+ [cytosol] + D-Methionine [cytosol] + Phosphate [cytosol]
   Genes: (k141_204_89 and k141_204_91) or (k141_204_90 and k141_204_91) or (k141_185_9 and k141_231_3 and k141_246_21) or (k141_204_89 and k141_204_90 and k141_204_91)
   Rhea 29767, 29768; MetaNetX MNXR101472

163. Methionine antiporter
   H+ [extracellular space] + D-Methionine [cytosol] -> H+ [cytosol] + D-Methionine [extracellular space]
   Genes: k141_75_10

164. Magnesium transport via ABC system, EC 3.6.3.2
   ATP [cytosol] + H2O [cytosol] + Magnesium [extracellular space] -> ADP [cytosol] + H+ [cytosol] + Magnesium [cytosol] + Phosphate [cytosol]
   Genes: k141_169_42 or k141_219_7
   Rhea 10260, 10261; MetaNetX MNXR101505

165. Magnesium transport in/out via permease (no H+)
   Magnesium [cytosol] <-> Magnesium [extracellular space]
   Genes: k141_219_31 or k141_219_7 or k141_238_22 or k141_41_2
   Rhea 29827, 29828; MetaNetX MNXR101507

166. Molybdate transport via ABC system, EC 3.6.3.29
   ATP [cytosol] + H2O [cytosol] + Molybdate [extracellular space] -> ADP [cytosol] + H+ [cytosol] + Molybdate [cytosol] + Phosphate [cytosol]
   Genes: k141_102_16 or k141_238_6 or (k141_102_16 and k141_238_6) or (k141_170_38 and k141_43_30)
   Rhea 22020, 22021; MetaNetX MNXR101689

167. T06232b, EC 3.6.3.29
   ATP [cytosol] + H2O [cytosol] + Molybdate [cytosol] -> ADP [cytosol] + H+ [cytosol] + Molybdate [extracellular space] + Phosphate [cytosol]
   Genes: k141_170_38 and k141_43_30

168. Nickel transport via ABC system, EC 3.6.3.24
   ATP [cytosol] + H2O [cytosol] + Nickel [extracellular space] -> ADP [cytosol] + H+ [cytosol] + Nickel [cytosol] + Phosphate [cytosol]
   Genes: k141_204_91 or (k141_156_3 and k141_156_4) or (k141_125_57 and k141_214_18 and k141_214_19 and k141_214_20) or (k141_125_59 and k141_156_4 and k141_204_106 and k141_214_18 and k141_67_7)
   Rhea 15557, 15558; MetaNetX MNXR101959

169. Nickel transport in/out via permease(noH+)
   Nickel [cytosol] <-> Nickel [extracellular space]
   Rhea 29831, 29832; MetaNetX MNXR101958

170. D-ribose transport via ABC system, EC 3.6.3.17
   ATP [cytosol] + H2O [cytosol] + D-Ribose [extracellular space] -> ADP [cytosol] + H+ [cytosol] + Phosphate [cytosol] + D-Ribose [cytosol]
   Genes: k141_30_8 or (k141_238_15 and k141_238_16) or (k141_30_8 and k141_30_9) or (k141_167_8 and k141_238_15 and k141_252_11) or (k141_176_80 and k141_238_15 and k141_252_11) or (k141_30_4 and k141_30_8 and k141_30_9)
   Rhea 29903, 29904; MetaNetX MNXR104034

171. D ribose transport out via ABC system
   ATP [cytosol] + H2O [cytosol] + D-Ribose [cytosol] -> ADP [cytosol] + H+ [cytosol] + Phosphate [cytosol] + D-Ribose [extracellular space]
   Genes: k141_30_8 and k141_30_9
   Rhea 29903, 29904; MetaNetX MNXR104035

172. Zinc transport out via antiport
   H+ [extracellular space] + Potassium [extracellular space] + Zinc [cytosol] -> H+ [cytosol] + Potassium [cytosol] + Zinc [extracellular space]
   MetaNetX MNXR105279

173. Zinc transport via ABC system, EC 3.6.3.5
   ATP [cytosol] + H2O [cytosol] + Zinc [extracellular space] -> ADP [cytosol] + H+ [cytosol] + Phosphate [cytosol] + Zinc [cytosol]
   Genes: k141_140_37 or k141_176_59 or k141_211_1 or k141_218_12 or k141_246_86 or (k141_125_57 and k141_214_18 and k141_214_19 and k141_214_20)
   Rhea 29795, 29796; MetaNetX MNXR105281

Subsystem: Transport